iMF721 (SophiaSantos/DesignOptimizationMicrobialCommunities): Porphyrin and chlorophyll metabolism
Organism: an organism or community that the file does not name
29 reactions.
The model file names no subsystems; reactions are grouped by the subsystem or pathway that their identifiers have in BiGG, VMH, KEGG or MetaCyc, so a group may be only a fragment of its pathway.

1. (S)-4-Amino-5-oxopentanoate 4,5-aminomutase (rxn01629), EC 5.4.3.8
   5-Aminolevulinate <-> L-Glutamate1-semialdehyde  (cytosol)

2. L-glutamate-semialdehyde: NADP+ (rxn06591), EC 1.2.1.70
   H+ + L-Glutamyl-tRNA-Glu_C15H19N6O6R + NADPH_C21H27N7O17P3 <-> L-Glutamate1-semialdehyde + NADP_C21H26N7O17P3 + tRNA(Glu)_C10H12N5O3R  (cytosol)

3. L-Glutamate:tRNA(Glu) ligase (AMP-forming) (rxn06937), EC 6.1.1.17, 6.1.1.24
   L-Glutamate_C5H8NO4 + H+ + tRNA(Glu)_C10H12N5O3R + ATP_C10H13N5O13P3 -> AMP_C10H13N5O7P + PPi_H2O7P2 + L-Glutamyl-tRNA-Glu_C15H19N6O6R  (cytosol)

4. Heme O synthase (rxn08707), EC 2.5.1.-
   Farnesyldiphosphate_C15H26O7P2 + H2O_H2O + Heme_C34H30FeN4O4 <-> PPi_H2O7P2 + hemeO_C49H56FeN4O5  (cytosol)

5. Adenosyl cobinamide phosphate guanyltransferase (rxn03537), EC 2.7.7.62
   H+ + GTP_C10H13N5O14P3 + Adenosyl_cobinamide phosphate_C58H84CoN16O14P <-> PPi_H2O7P2 + Adenosylcobinamide-GDP_C68H96CoN21O21P2  (cytosol)

6. Adenosylcobalamin 5'-phosphate synthase (rxn03538), EC 2.7.8.26
   alpha-Ribazole + Adenosylcobinamide-GDP_C68H96CoN21O21P2 <-> GMP_C10H13N5O8P + Calomide_C72H101CoN18O17P  (cytosol)

7. cob(I)alamin adenosyltransferase (rxn08194), EC 2.5.1.17
   ATP_C10H13N5O13P3 + Cbl <-> Triphosphate_HO10P3 + Calomide_C72H101CoN18O17P  (cytosol)

8. ATP:cobinamide Cobeta-adenosyltransferase (rxn05029), EC 2.5.1.17
   Cobinamide_C48H73CoN11O8 + ATP_C10H13N5O13P3 <-> Triphosphate_HO10P3 + Adenosyl cobinamide  (cytosol)

9. adenosylcobyric acid:(R)-1-aminopropan-2-ol ligase (ADP-forming) (rxn05054), EC 6.3.1.10
   ATP_C10H13N5O13P3 + adenosyl-cobyric acid + 1-Aminopropan-2-ol_C3H10NO <-> H+ + Phosphate_HO4P + Adenosyl cobinamide + ADP_C10H13N5O10P2  (cytosol)

10. Adenosyl cobinamide kinase (rxn03536), EC 2.7.1.156
   ATP_C10H13N5O13P3 + Adenosyl cobinamide -> H+ + Adenosyl_cobinamide phosphate_C58H84CoN16O14P + ADP_C10H13N5O10P2  (cytosol)

11. adenosylcobyric acid:(R)-1-aminopropan-2-yl phosphate ligase (rxn04384), EC 6.3.1.10
   ATP_C10H13N5O13P3 + adenosyl-cobyric acid + (R)-1-Aminopropan-2-yl phosphate <-> 2 H+ + Phosphate_HO4P + Adenosyl_cobinamide phosphate_C58H84CoN16O14P + ADP_C10H13N5O10P2  (cytosol)

12. rxn04413, EC 2.7.1.156
   GTP_C10H13N5O14P3 + Adenosyl cobinamide <-> GDP_C10H13N5O11P2 + H+ + Adenosyl_cobinamide phosphate_C58H84CoN16O14P  (cytosol)

13. adenosylcobyric acid synthase (glutamine-hydrolysing) (rxn03540), EC 6.3.5.10
   4 H2O_H2O + 4 ATP_C10H13N5O13P3 + 4 L-Glutamine + Adenosyl_cobyrinate diamide_C55H69CoN11O15 <-> 4 L-Glutamate_C5H8NO4 + 4 H+ + adenosyl-cobyric acid + 4 Phosphate_HO4P + 4 ADP_C10H13N5O10P2  (cytosol)

14. ATP:cob(I)yrinic acid-a,c-diamide Cobeta-adenosyltransferase (rxn03535), EC 2.5.1.17
   Cob(I)yrinate diamide + ATP_C10H13N5O13P3 <-> Triphosphate_HO10P3 + Adenosyl_cobyrinate diamide_C55H69CoN11O15  (cytosol)

15. 5-Aminolevulinate hydro-lyase(adding 5-aminolevulinate and (rxn00029), EC 4.2.1.24
   2 5-Aminolevulinate <-> 2 H2O_H2O + H+ + Porphobilinogen_C10H13N2O4  (cytosol)

16. Coproporphyrinogen:oxygen oxidoreductase(decarboxylating) (rxn02303), EC 1.3.3.3
   2 H+ + O2 + CoproporphyrinogenIII_C36H40N4O8 <-> 2 H2O_H2O + ProtoporphyrinogenIX_C34H38N4O4 + 2 CO2_CO2  (cytosol)

17. coproporphyrinogen-III:S-adenosyl-L-methionine (rxn04704), EC 1.3.98.3, 1.3.99.22
   2 S-Adenosyl-L-methionine_C15H23N6O5S + CoproporphyrinogenIII_C36H40N4O8 <-> ProtoporphyrinogenIX_C34H38N4O4 + 2 5'-Deoxyadenosine + 2 L-Methionine + 2 CO2_CO2  (cytosol)

18. Uroporphyrinogen I carboxy-lyase (rxn03384), EC 4.1.1.37
   4 H+ + UroporphyrinogenI_C40H36N4O16 <-> 4 CO2_CO2 + CoproporphyrinogenI_C36H40N4O8  (cytosol)

19. Uroporphyrinogen-III carboxy-lyase (rxn02288), EC 4.1.1.37
   4 H+ + UroporphyrinogenIII_C40H36N4O16 <-> 4 CO2_CO2 + CoproporphyrinogenIII_C36H40N4O8  (cytosol)

20. Fe(II):oxygen oxidoreductase (rxn00056), EC 1.16.3.1
   4 H+ + O2 + 4 Fe2+ <-> 2 H2O_H2O + 4 fe3  (cytosol)

21. alpha-ribazole 5-phosphate phosphatase (rxn03150), EC 3.1.3.73
   H2O_H2O + alpha-Ribazole 5'-phosphate -> alpha-Ribazole + H+ + Phosphate_HO4P  (cytosol)

22. NADH:cob(III)alamine oxidoreductase (rxn00072), EC 1.16.1.3
   2 H2O_H2O + NAD_C21H26N7O14P2 + 2 Vitamin B12r <-> 2 Aquacobalamin_C62H90CoN13O15P + H+ + NADH_C21H27N7O14P2  (cytosol)

23. S-Adenosyl-L-methionine:uroporphyrin-III C-methyltransferase (rxn02774), EC 1.3.1.76
   NAD_C21H26N7O14P2 + Precorrin 2 <-> Sirohydrochlorin_C42H38N4O16 + H+ + NADH_C21H27N7O14P2  (cytosol)

24. S-Adenosyl-L-methionine:uroporphyrin-III C-methyltransferase (rxn02056), EC 4.99.1.4
   2 H+ + Siroheme_C42H36FeN4O16 <-> Sirohydrochlorin_C42H38N4O16 + Fe2+  (cytosol)

25. Protoporphyrin ferro-lyase (rxn00224), EC 4.99.1.1
   Protoporphyrin_C34H32N4O4 + Fe2+ <-> 2 H+ + Heme_C34H30FeN4O4  (cytosol)

26. Porphobilinogen ammonia-lyase (polymerizing) (rxn00060), EC 2.5.1.61, 4.3.1.8
   H2O_H2O + 4 Porphobilinogen_C10H13N2O4 -> Hydroxymethylbilane_C40H38N4O17 + 4 NH3_H4N  (cytosol)

27. Hydroxymethylbilane hydro-lyase(cyclizing) (rxn02264), EC 4.2.1.75
   Hydroxymethylbilane_C40H38N4O17 <-> H2O_H2O + UroporphyrinogenIII_C40H36N4O16  (cytosol)

28. S-Adenosyl-L-methionine:uroporphyrin-III C-methyltransferase (rxn02287), EC 2.1.1.107
   2 S-Adenosyl-L-methionine_C15H23N6O5S + UroporphyrinogenIII_C40H36N4O16 <-> 2 H+ + Precorrin 2 + 2 S-Adenosyl-homocysteine  (cytosol)

29. Nicotinate-nucleotide:dimethylbenzimidazole (rxn02897), EC 2.4.2.21
   Nicotinate ribonucleotide + Dimethylbenzimidazole <-> H+ + Niacin_C6H4NO2 + alpha-Ribazole 5'-phosphate  (cytosol)